One subsystem of AGORA2 Mycobacterium abscessus 3A 0930 R, a genome-scale metabolic model of Mycobacterium abscessus 3A 0930 R, version 2.01: 23 reactions and 28 genes.
Reactions are grouped by the subsystem they have in other AGORA2 strains.

- Citrate <-> cis-Aconitate + H2O in the cytoplasm. aconitase (half-reaction A, Citrate hydro-lyase) (EC 4.2.1.3), encoded by HJ98_RS12005 and HJ98_RS12005.
- cis-Aconitate + H2O <-> Isocitrate in the cytoplasm. aconitase (half-reaction B, Isocitrate hydro-lyase) (EC 4.2.1.3), encoded by HJ98_RS12005 and HJ98_RS12005.
- Isocitrate + NADP+ -> 2-Oxoglutarate + CO2 + NADPH in the cytoplasm. Isocitrate Dehydrogenase (NADP) (EC 1.1.1.42), encoded by 1001720.3.3828_10.peg or 1001720.3.3828_10.peg.
- CO2 + Reduced ferredoxin + Succinyl-CoA <-> 2-Oxoglutarate + CoA + Oxidized ferredoxin + H+ in the cytoplasm. 2-oxoglutarate synthase (rev) (EC 1.2.7.3), encoded by 1001720.3.1722_14.peg or 1001720.3.1723_15.peg.
- 2-Oxoglutarate + H+ + Thiamine diphosphate -> 3-Carboxy-1-hydroxypropyl-ThPP + CO2 in the cytoplasm. 2-oxoglutarate dehydrogenase (EC 1.2.4.2), encoded by 1001720.3.1405_11.peg.
- 3-Carboxy-1-hydroxypropyl-ThPP + lipoamide <-> S-Succinyldihydrolipoamide + Thiamine diphosphate in the cytoplasm. 3-Carboxy-1-hydroxypropyl-ThPP:lipoamide (EC 1.2.4.2), encoded by 1001720.3.1405_11.peg.
- Isocitrate -> glyoxylate + Succinate in the cytoplasm. Isocitrate lyase (EC 4.1.3.1), encoded by 1001720.3.4303_41.peg.
- FAD + Succinate -> FADH2 + Fumarate in the cytoplasm. succinate dehydrogenase, encoded by HJ98_RS07225 or HJ98_RS07220 or ((HJ98_RS03275 or HJ98_RS07210) and unknown gene and (HJ98_RS07215 or HJ98_RS03280)).
- Fumarate + Menaquinol 8 -> Menaquinone 8 + Succinate in the cytoplasm. fumarate reductase (EC 1.3.99.1), encoded by 1001720.3.3817_22.peg or 1001720.3.3818_23.peg or 1001720.3.4634_22.peg or 1001720.3.4635_23.peg.
- L-malate + Menaquinone 8 -> Menaquinol 8 + Oxaloacetate in the cytoplasm. Malate dehydrogenase (menaquinone 8 as acceptor) (EC 1.1.5.4), encoded by 1001720.3.2774_40.peg or 1001720.3.3288_40.peg.
- Citrate + CoA + H+ <-> Acetyl-CoA + H2O + Oxaloacetate in the cytoplasm. Oxaloacetate synthase, reversible (EC 2.3.3.1, 2.3.3.3, 4.1.3.7), encoded by 1001720.3.944.peg or 1001720.3.956.peg.
- ATP + Oxaloacetate <-> ADP + CO2 + Phosphoenolpyruvate in the cytoplasm. phosphoenolpyruvate carboxykinase (EC 4.1.1.49), no gene assigned.
- Menaquinone 8 + Succinate -> Fumarate + Menaquinol 8 in the cytoplasm. succinate dehydrogenase (irreversible) (menaquinone8), encoded by 1001720.3.3815_29.peg or 1001720.3.3816_33.peg.
- 2-Demethylmenaquinol 8 + Fumarate -> 2-Demethylmenaquinone 8 + Succinate in the cytoplasm. fumarate reductase (EC 1.3.99.1), encoded by 1001720.3.3817_22.peg or 1001720.3.3818_23.peg or 1001720.3.4634_22.peg or 1001720.3.4635_23.peg.
- Ubiquinone-8 + Succinate -> Fumarate + Ubiquinol-8 in the cytoplasm. succinate dehydrogenase (irreversible) (EC 1.3.5.2), encoded by 1001720.3.3815_29.peg or 1001720.3.3816_33.peg.
- Fumarate + Ubiquinol-8 -> Ubiquinone-8 + Succinate in the cytoplasm. fumarate reductase (EC 1.3.99.1), no gene assigned.
- ATP + CoA + Succinate <-> ADP + phosphate + Succinyl-CoA in the cytoplasm. succinyl-CoA synthetase (ADP-forming) (EC 6.2.1.5), encoded by 1001720.3.1066_21.peg or 1001720.3.1067_20.peg.
- dihydrolipoamide + Succinyl-CoA -> S-Succinyldihydrolipoamide + CoA in the cytoplasm. succinyl-CoA:enzyme N6-(dihydrolipoyl)lysine S-succinyltransferase, irreversible, encoded by 1001720.3.1405_11.peg.
- Fumarate + H2O <-> L-malate in the cytoplasm. Fumarase (EC 4.2.1.2), encoded by 1001720.3.1262_36.peg.
- FAD + L-malate -> FADH2 + Oxaloacetate in the cytoplasm. (S)-Malate:FAD oxidoreductase, irreversible, encoded by HJ98_RS09775 or HJ98_RS12245.
- L-malate + Ubiquinone-8 -> Oxaloacetate + Ubiquinol-8 in the cytoplasm. Malate dehydrogenase (ubiquinone 8 as acceptor) (EC 1.1.5.4), encoded by 1001720.3.2774_40.peg or 1001720.3.3288_40.peg.
- L-malate + NAD+ -> CO2 + NADH + Pyruvate in the cytoplasm. malic enzyme (NAD) (EC 1.1.1.38), encoded by HJ98_RS18805.
- FADH2 + Ubiquinone-8 <-> FAD + Ubiquinol-8 in the cytoplasm. succinate dehyrdogenase (EC 1.3.99.1), encoded by ((HJ98_RS03275 or HJ98_RS07210) and (HJ98_RS03280 or HJ98_RS07215)) or HJ98_RS07225 or HJ98_RS07220.

Genes: 1001720.3.1405_11.peg, HJ98_RS12005, 1001720.3.3817_22.peg, 1001720.3.3818_23.peg, 1001720.3.4634_22.peg, 1001720.3.4635_23.peg, 1001720.3.1262_36.peg, 1001720.3.3828_10.peg, 1001720.3.4303_41.peg, HJ98_RS09775, HJ98_RS12245, 1001720.3.2774_40.peg, 1001720.3.3288_40.peg, HJ98_RS18805, 1001720.3.944.peg, 1001720.3.956.peg, 1001720.3.1722_14.peg, 1001720.3.1723_15.peg, HJ98_RS07225, HJ98_RS07220, HJ98_RS03275, HJ98_RS07210, HJ98_RS07215, HJ98_RS03280, 1001720.3.3815_29.peg, 1001720.3.3816_33.peg, 1001720.3.1066_21.peg, 1001720.3.1067_20.peg

Subsystem: Citric acid cycle